icosapentaenoate biosynthesis II (6-desaturase, mammals) in an organism or community that the file does not name
Subsystem of Prokaryote_Universal (emmamglass/reconstructor), a genome-scale metabolic model of an organism or community that the file does not name. It holds 3 reactions.
The model file names no subsystems; reactions are grouped by the subsystem or pathway that their identifiers have in BiGG, VMH, KEGG or MetaCyc, so a group may be only a fragment of its pathway.

1. LINOLENOYL-RXN, EC 6.2.1.3
   PPi + AMP + H+ + alpha-Linolenoyl-CoA <=> ATP + CoA + Linolenate  (cytosol)

2. alpha-linolenoyl-CoA delta6-desaturase
   O2 + 2 H+ + alpha-Linolenoyl-CoA + 2 FERROCYTOCHROME-B5 <=> 2 H2O + Stearidonoyl-CoA + 2 Cytochromes-B-Oxidized  (cytosol)

3. eicosatetraenoyl-CoA delta5 desaturase
   O2 + 2 H+ + (8Z,11Z,14Z,17Z)-Icosatetraenoyl-CoA + 2 FERROCYTOCHROME-B5 <=> 2 H2O + (5Z,8Z,11Z,14Z,17Z)-eicosa-5,8,11,14,17-pentaenoyl-CoA + 2 Cytochromes-B-Oxidized  (cytosol)